Starch and sucrose metabolism in Furfurilactobacillus rossiae DSM 15814
Subsystem of Lactobacillus rossiae DSM 15814 (Tjmoutinho/Lactobacillus), a genome-scale metabolic model of Furfurilactobacillus rossiae DSM 15814. It holds 8 reactions and 9 genes.
The model file names no subsystems; reactions are grouped by the subsystem or pathway that their identifiers have in BiGG, VMH, KEGG or MetaCyc, so a group may be only a fragment of its pathway.

reaction | equation | compartment | EC | gene rule | PMID
alpha,alpha-Trehalose:orthophosphate beta-D-glucosyltransferase | Phosphate + TRHL <-> D-Glucose + beta-D-Glucose 1-phosphate | cytosol | 2.4.1.64 | (1114972_._6_._peg_._1472 or 1114972_._6_._peg_._1682 or 1114972_._6_._peg_._595) and 1114972_._6_._peg_._1682 | -
Maltose:phosphate 1-beta-D-glucosyltransferase | Phosphate + Maltose <-> D-Glucose + beta-D-Glucose 1-phosphate | cytosol | 2.4.1.8 | (1114972_._6_._peg_._1472 or 1114972_._6_._peg_._1682 or 1114972_._6_._peg_._595) and 1114972_._6_._peg_._1682 | -
Maltodextrin glucosidase (maltotriose) | H2O + Amylotriose <-> D-Glucose + Maltose | cytosol | 2.4.1.8, 3.2.1.20 | 1114972_._6_._peg_._2379 | -
Dextrin 6-alpha-D-glucanohydrolase | H2O + Starch <-> D-Glucose + Amylose | cytosol | 3.2.1.33 | 1114972_._6_._peg_._944 or 1114972_._6_._peg_._959 | -
maltose glucohydrolase | H2O + Maltose -> 2 D-Glucose | cytosol | 3.2.1.20 | 1114972_._6_._peg_._2379 | -
beta-D-Glucose 1-phosphate 1,6-phosphomutase | beta-D-Glucose 1-phosphate <-> beta-D-Glucose 6-phosphate | cytosol | 5.4.2.6 | (1114972_._6_._peg_._1470 or 1114972_._6_._peg_._336) or (1114972_._6_._peg_._1470 or 1114972_._6_._peg_._336) | -
cellobiose glucohydrolase | H2O + CELB -> 2 beta-D-Glucose | cytosol | 3.2.1.21 | 1114972_._6_._peg_._245 | -
cellobiose glucohydrolase | H2O + CELB -> 2 D-Glucose | cytosol | 3.2.1.21, 3.2.1.74 | 1114972_._6_._peg_._245 | -

Genes: 1114972_._6_._peg_._2379, 1114972_._6_._peg_._1472, 1114972_._6_._peg_._1682, 1114972_._6_._peg_._595, 1114972_._6_._peg_._245, 1114972_._6_._peg_._1470, 1114972_._6_._peg_._336, 1114972_._6_._peg_._944, 1114972_._6_._peg_._959